Pathway: Metabolic pathways - Liolophura japonica (common chiton) (part 7 of 9)
KEGG pathway ljp01100
Organism: Liolophura japonica (common chiton) (Eukaryotes > Animals > other Protostomes > Mollusks)
The steps and any description are KEGG's general ones. This genome's genes are matched to them by orthology.
Only part of this genome's gene assignments is listed here.

## Further reactions
- Chitin <=> Chitobiose. Chitin + H2O <=> Chitobiose + Chitin (R02334, EC 3.2.1.14). Catalysed by chitinase: 135464854, 135477145.
- Chitobiose <=> N-Acetyl-D-glucosamine. Chitobiose + H2O <=> 2 N-Acetyl-D-glucosamine (R00022, EC 3.2.1.52). Catalysed by hexosaminidase: 135468336.
- Uroporphyrinogen I <=> Coproporphyrinogen I. Uroporphyrinogen I <=> Coproporphyrinogen I + 4 CO2 (R04972, EC 4.1.1.37). Catalysed by uroporphyrinogen decarboxylase: 135471112.
- Heme <=> Cytochrome c. Cytochrome c <=> Apocytochrome c + Heme (R02480, EC 4.4.1.17). Catalysed by cytochrome c heme-lyase: 135471315.
- Heme <=> Heme O. Heme + H2O + trans,trans-Farnesyl diphosphate <=> Heme O + Diphosphate (R07411, EC 2.5.1.141). Catalysed by heme o synthase: 135470289.
- Heme O <=> Heme A. Heme O + H2O + 2 Acceptor <=> Heme A + 2 Reduced acceptor (R07412, EC 1.17.99.9). Catalysed by heme a synthase: 135466385.
- Hydroxyproline <=> L-1-Pyrroline-3-hydroxy-5-carboxylate. Hydroxyproline + NAD+ <=> L-1-Pyrroline-3-hydroxy-5-carboxylate + NADH + H+ (R03291, EC 1.5.1.2). Catalysed by pyrroline-5-carboxylate reductase: 135463370.
- Hydroxyproline <=> L-1-Pyrroline-3-hydroxy-5-carboxylate. Hydroxyproline + NADP+ <=> L-1-Pyrroline-3-hydroxy-5-carboxylate + NADPH + H+ (R03293, EC 1.5.1.2). Catalysed by pyrroline-5-carboxylate reductase: 135463370.
- Hydroxyproline <=> L-1-Pyrroline-3-hydroxy-5-carboxylate. Hydroxyproline + Quinone <=> L-1-Pyrroline-3-hydroxy-5-carboxylate + Hydroquinone (R03295, EC 1.5.5.3). Catalysed by hydroxyproline dehydrogenase: 135476916.
- alpha-D-Ribose 1-phosphate <=> D-Ribose 5-phosphate (R01057, EC 5.4.2.2, 5.4.2.7). Catalysed by phosphoglucomutase: 135470115; phosphoglucomutase / phosphopentomutase: 135473925.
- UMP <=> Uridine. UTP + Uridine <=> UDP + UMP (R00967). Catalysed by uridine kinase: 135480169, 135481328.
- UMP <=> Uridine. GTP + Uridine <=> GDP + UMP (R00968, EC 2.7.1.48). Catalysed by uridine kinase: 135480169, 135481328.
- UMP <=> Uridine. ITP + Uridine <=> IDP + UMP (R00970). Catalysed by uridine kinase: 135480169, 135481328.
- UMP <=> Uridine. dGTP + Uridine <=> dGDP + UMP (R01880). Catalysed by uridine kinase: 135480169, 135481328.
- UMP <=> Uridine. dTTP + Uridine <=> dTDP + UMP (R02097). Catalysed by uridine kinase: 135480169, 135481328.
- UMP <=> Uridine. dCTP + Uridine <=> dCDP + UMP (R02327). Catalysed by uridine kinase: 135480169, 135481328.
- UMP <=> Uridine. dUTP + Uridine <=> dUDP + UMP (R02332). Catalysed by uridine kinase: 135480169, 135481328.
- Riboflavin <=> FMN. FMN + H2O <=> Riboflavin + Orthophosphate (R00548, EC 3.1.3.2). Catalysed by lysosomal acid phosphatase: 135477497.
- Thiamin diphosphate <=> Thiamin monophosphate. Thiamin diphosphate + H2O <=> Thiamin monophosphate + Orthophosphate (R00615, EC 3.6.1.15). Catalysed by nucleoside-triphosphatase: 135468823.
- Thiamin diphosphate <=> Thiamin triphosphate. Thiamin diphosphate + ADP <=> Thiamin triphosphate + AMP (R11319, EC 2.7.4.3). Catalysed by adenylate kinase: 135463316, 135463810, 135467876, 135480460, 135480912.
- 1-Phosphatidyl-D-myo-inositol <=> Inositol 1-phosphate. 1-Phosphatidyl-D-myo-inositol + H2O <=> Inositol 1-phosphate + 1,2-Diacyl-sn-glycerol (R03332, EC 3.1.4.11, 4.6.1.13). Catalysed by phosphatidylinositol phospholipase C, gamma-1: 135475240; 1-phosphatidylinositol phosphodiesterase: 135473654; phosphatidylinositol phospholipase C, delta: 135466576; phosphatidylinositol phospholipase C, beta: 135466540, 135467088; phosphatidylinositol phospholipase C, epsilon: 135467417.
- Inositol 1-phosphate <=> myo-Inositol. Inositol 1-phosphate + H2O <=> myo-Inositol + Orthophosphate (R01185, EC 3.1.3.25). Catalysed by myo-inositol-1(or 4)-monophosphatase: 135479273.
- myo-Inositol + CDP-diacylglycerol <=> 1-Phosphatidyl-D-myo-inositol. CDP-diacylglycerol + myo-Inositol <=> CMP + 1-Phosphatidyl-D-myo-inositol (R01802, EC 2.7.8.11). Catalysed by CDP-diacylglycerol--inositol 3-phosphatidyltransferase: 135476345.
- 1-Phosphatidyl-D-myo-inositol <=> 1-Phosphatidyl-1D-myo-inositol 3-phosphate. ATP + 1-Phosphatidyl-D-myo-inositol <=> ADP + 1-Phosphatidyl-1D-myo-inositol 3-phosphate (R03362, EC 2.7.1.137, 2.7.1.154). Catalysed by phosphatidylinositol 3-kinase: 135472375; phosphatidylinositol-4-phosphate 3-kinase: 135466276.
- 1-Phosphatidyl-D-myo-inositol <=> 1-Phosphatidyl-1D-myo-inositol 3-phosphate. 1-Phosphatidyl-1D-myo-inositol 3-phosphate + H2O <=> 1-Phosphatidyl-D-myo-inositol + Orthophosphate (R03363, EC 3.1.3.67). Catalysed by phosphatidylinositol-3,4,5-trisphosphate 3-phosphatase and dual-specificity protein phosphatase PTEN: 135466841.
- 1-Phosphatidyl-D-myo-inositol <=> 1-Phosphatidyl-1D-myo-inositol 4-phosphate. 1-Phosphatidyl-1D-myo-inositol 4-phosphate + H2O <=> 1-Phosphatidyl-D-myo-inositol + Orthophosphate (R11680, EC 3.1.3.-). Catalysed by phosphatidylinositol 4-phosphatase: 135475242; phosphatidylinositol 4-phosphatase: 135468443.
- 1-Phosphatidyl-1D-myo-inositol 4-phosphate <=> 1-Phosphatidyl-D-myo-inositol 4,5-bisphosphate. 1-Phosphatidyl-D-myo-inositol 4,5-bisphosphate + H2O <=> 1-Phosphatidyl-1D-myo-inositol 4-phosphate + Orthophosphate (R04404, EC 3.1.3.36). Catalysed by inositol polyphosphate 5-phosphatase INPP5B/F: 135481884; inositol polyphosphate 5-phosphatase INPP5E: 135480324; synaptojanin: 135466647.
- 1-Phosphatidyl-1D-myo-inositol 4-phosphate <=> 1-Phosphatidyl-1D-myo-inositol 3,4-bisphosphate. ATP + 1-Phosphatidyl-1D-myo-inositol 4-phosphate <=> ADP + 1-Phosphatidyl-1D-myo-inositol 3,4-bisphosphate (R05795, EC 2.7.1.154). Catalysed by phosphatidylinositol-4-phosphate 3-kinase: 135466276.
- 1-Phosphatidyl-1D-myo-inositol 3,4-bisphosphate <=> 1-Phosphatidyl-1D-myo-inositol 3-phosphate. 1-Phosphatidyl-1D-myo-inositol 3,4-bisphosphate + H2O <=> 1-Phosphatidyl-1D-myo-inositol 3-phosphate + Orthophosphate (R07299, EC 3.1.3.66). Catalysed by inositol polyphosphate-4-phosphatase: 135472836.
- (GlcN)1 (Ino-P)1 <=> 6-(alpha-D-glucosaminyl)-1D-myo-inositol. G00144 + H2O <=> 6-(alpha-D-glucosaminyl)-1D-myo-inositol + Phosphatidate (R06623, EC 3.1.4.50). Catalysed by glycosylphosphatidylinositol phospholipase D: 135470662.
- (GlcN)1 (Ino(acyl)-P)1 (Man)3 (EtN)1 (P)1 <=> (GlcN)1 (Ino(acyl)-P)1 (Man)4 (EtN)1 (P)1. Dolichyl phosphate D-mannose + G00149 <=> Dolichyl phosphate + G00140 (R07129, EC 2.4.1.-). Catalysed by GPI mannosyltransferase 4: 135462075.
- (GlcN)1 (Ino(acyl)-P)1 (Man)4 (EtN)1 (P)1 <=> (GlcN)1 (Ino(acyl)-P)1 (Man)4 (EtN)2 (P)2. Phosphatidylethanolamine + G00140 <=> 1,2-Diacyl-sn-glycerol + G00141 (R05923, EC 2.7.-.-). Catalysed by GPI ethanolamine phosphate transferase 2/3 subunit F: 135466314; GPI ethanolamine phosphate transferase 3 subunit O: 135472725.
- (GlcN)1 (Ino(acyl)-P)1 (Man)4 (EtN)2 (P)2 <=> (GlcN)1 (Ino(acyl)-P)1 (Man)4 (EtN)3 (P)3. Phosphatidylethanolamine + G00141 <=> 1,2-Diacyl-sn-glycerol + G00151 (R05924, EC 2.7.-.-). Catalysed by GPI ethanolamine phosphate transferase 2/3 subunit F: 135466314; ethanolamine phosphate transferase 2 subunit G: 135470781.
- 2-Polyprenyl-6-methoxyphenol <=> 2-Polyprenyl-6-methoxy-1,4-benzoquinone. 2-Polyprenyl-6-methoxyphenol + Oxygen <=> 2-Polyprenyl-6-methoxy-1,4-benzoquinone + H2O (R08773, EC 1.14.13.-). Catalysed by 4-hydroxy-3-polyprenylbenzoate 5-hydroxylase / 2-methoxy-6-polyprenylphenol 4-hydroxylase: 135468315.
- 2-Polyprenyl-6-methoxy-1,4-benzoquinone <=> 2-Polyprenyl-3-methyl-6-methoxy-1,4-benzoquinone. 2-Polyprenyl-6-methoxy-1,4-benzoquinone + S-Adenosyl-L-methionine <=> 2-Polyprenyl-3-methyl-6-methoxy-1,4-benzoquinone + S-Adenosyl-L-homocysteine (R08774). Catalysed by 2-methoxy-6-polyprenyl-1,4-benzoquinol methylase: 135477147.
- 2-Polyprenyl-3-methyl-6-methoxy-1,4-benzoquinone <=> 2-Polyprenyl-3-methyl-5-hydroxy-6-methoxy-1,4-benzoquinone. 2-Polyprenyl-3-methyl-6-methoxy-1,4-benzoquinone + Reduced acceptor + Oxygen <=> 2-Polyprenyl-3-methyl-5-hydroxy-6-methoxy-1,4-benzoquinone + Acceptor + H2O (R08775, EC 1.14.13.-). Catalysed by 3-demethoxyubiquinol 3-hydroxylase: 135466379.
- Sucrose <=> D-Glucose + D-Fructose. Sucrose + H2O <=> D-Fructose + D-Glucose (R00801, EC 3.2.1.10, 3.2.1.20, 3.2.1.48). Catalysed by alpha-glucosidase: 135472760; sucrase-isomaltase: 135479549; maltase-glucoamylase: 135471856; lysosomal alpha-glucosidase: 135466447, 135467800, 135479669.
- alpha,alpha-Trehalose <=> D-Glucose. alpha,alpha-Trehalose + H2O <=> 2 D-Glucose (R00010, EC 3.2.1.28). Catalysed by alpha,alpha-trehalase: 135475907.
- Cellobiose <=> D-Glucose. Cellobiose + H2O <=> 2 D-Glucose (R00306, EC 3.2.1.21). Catalysed by beta-glucosidase: 135462856, 135463109, 135463130, 135482386.
- Cellulose <=> Cellodextrin. Cellulose + H2O <=> Cellulose + Cellodextrin (R11307, EC 3.2.1.4). Catalysed by endoglucanase: 135475955, 135475968.
- Cellodextrin <=> Cellobiose. Cellodextrin + (n-2) H2O <=> (n-2) D-Glucose + Cellobiose (R02887, EC 3.2.1.21). Catalysed by beta-glucosidase: 135462856, 135463109, 135463130, 135482386.
- Cellodextrin <=> Cellobiose (R11308, EC 3.2.1.4). Catalysed by endoglucanase: 135475955, 135475968.
- beta-D-Glucoside <=> D-Glucose. beta-D-Glucoside + H2O <=> D-Glucose + ROH (R03527, EC 3.2.1.21). Catalysed by beta-glucosidase: 135462856, 135463109, 135463130, 135482386.
- UDP-glucuronate <=> D-Glucuronate. UDP-glucuronate + H2O <=> UDP + D-Glucuronate (R08615, EC 2.4.1.17). Catalysed by glucuronosyltransferase: 135463298, 135470568, 135473139, 135473962, 135475312.
- D-Glucuronolactone <=> D-Glucarate. D-Glucuronolactone + NAD+ + 2 H2O <=> D-Glucarate + NADH + H+ (R02957, EC 1.2.1.3). Catalysed by aldehyde dehydrogenase (NAD+): 135474056, 135479610, 135480252; aldehyde dehydrogenase family 9 member A1: 135477483; aldehyde dehydrogenase family 7 member A1: 135472234.
- (GlcNAc)3 (Man)3 (Asn)1 <=> (GlcNAc)3 (LFuc)1 (Man)3 (Asn)1. GDP-L-fucose + G00014 <=> GDP + G10770 (R09319, EC 2.4.1.68). Catalysed by glycoprotein 6-alpha-L-fucosyltransferase: 135466376.
- (Gal)1 (GlcNAc)2 (LFuc)1 (Man)3 (Asn)1 <=> (Gal)1 (GlcNAc)2 (LFuc)2 (Man)3 (Asn)1. GDP-L-fucose + G13058 <=> GDP + G13059 (R09324, EC 2.4.1.-). Catalysed by alpha-1,3-fucosyltransferase: 135466318, 135467559.
- (GlcNAc)3 (LFuc)1 (Man)3 (Asn)1 <=> (GlcNAc)3 (LFuc)2 (Man)3. GDP-L-fucose + G10770 <=> GDP + G05477 (R11318, EC 2.4.1.214). Catalysed by glycoprotein 3-alpha-L-fucosyltransferase: 135465431, 135467525, 135475744, 135479085.
- (GlcNAc)4 (Man)3 (Asn)1 <=> (GlcNAc)4 (Man)3 (Xyl)1 (Asn)1. UDP-D-xylose + G00015 <=> UDP + G00179 (R06016, EC 2.4.2.38). Catalysed by glycoprotein 2-beta-D-xylosyltransferase: 135480746.
- (GlcNAc)4 (Man)3 (Xyl)1 (Asn)1 <=> (GlcNAc)4 (LFuc)1 (Man)3 (Xyl)1 (Asn)1. GDP-L-fucose + G00179 <=> GDP + G13056 (R09318, EC 2.4.1.214). Catalysed by glycoprotein 3-alpha-L-fucosyltransferase: 135465431, 135467525, 135475744, 135479085.
- Indole-3-acetaldehyde <=> Indole-3-acetate. Indole-3-acetaldehyde + NAD+ + H2O <=> Indole-3-acetate + NADH + H+ (R02678, EC 1.2.1.3). Catalysed by aldehyde dehydrogenase (NAD+): 135474056, 135479610, 135480252; aldehyde dehydrogenase family 9 member A1: 135477483; aldehyde dehydrogenase family 7 member A1: 135472234.
- L-Tryptophan <=> Indolepyruvate. L-Tryptophan + H2O + Oxygen <=> Indolepyruvate + Ammonia + Hydrogen peroxide (R00677, EC 1.4.3.2). Catalysed by L-amino-acid oxidase: 135478017.
- (Indol-3-yl)acetamide <=> Indole-3-acetate. (Indol-3-yl)acetamide + H2O <=> Indole-3-acetate + Ammonia (R03096, EC 3.5.1.4). Catalysed by amidase: 135462133, 135481965.
- L-Formylkynurenine <=> Formylanthranilate. L-Formylkynurenine + H2O <=> Formylanthranilate + L-Alanine (R03936, EC 3.7.1.3). Catalysed by kynureninase: 135463712.
- Formylanthranilate <=> Anthranilate. Formylanthranilate + H2O <=> Formate + Anthranilate (R00988, EC 3.5.1.9). Catalysed by arylformamidase: 135480416.
- Anthranilate <=> L-Kynurenine. L-Kynurenine + H2O <=> Anthranilate + L-Alanine (R00987, EC 3.7.1.3). Catalysed by kynureninase: 135463712.
- L-Kynurenine <=> 4-(2-Aminophenyl)-2,4-dioxobutanoate. L-Kynurenine + 2-Oxoglutarate <=> 4-(2-Aminophenyl)-2,4-dioxobutanoate + L-Glutamate (R01956, EC 2.6.1.7). Catalysed by kynurenine---oxoglutarate transaminase / cysteine-S-conjugate beta-lyase / glutamine---phenylpyruvate transaminase: 135480182; kynurenine/2-aminoadipate aminotransferase: 135471089.
- 3-Hydroxyanthranilate <=> Cinnavalininate. 2 3-Hydroxyanthranilate + 4 Oxygen <=> Cinnavalininate + 2 Superoxide + 2 Hydrogen peroxide + 2 H+ (R02670, EC 1.11.1.6). Catalysed by catalase: 135467592.
- Nicotinate D-ribonucleotide <=> Nicotinate. Nicotinate D-ribonucleotide + Diphosphate + ADP + Orthophosphate <=> Nicotinate + 5-Phospho-alpha-D-ribose 1-diphosphate + ATP + H2O + H+ (R01724, EC 6.3.4.21). Catalysed by nicotinate phosphoribosyltransferase: 135463677.
- Nicotinamide <=> 1-Methylnicotinamide. S-Adenosyl-L-methionine + Nicotinamide + H+ <=> S-Adenosyl-L-homocysteine + 1-Methylnicotinamide (R01269, EC 2.1.1.1). Catalysed by nicotinamide N-methyltransferase: 135477205.
- Nicotinate D-ribonucleotide <=> Deamino-NAD+. Deamino-NAD+ + H2O <=> AMP + Nicotinate D-ribonucleotide (R03004, EC 3.6.1.22). Catalysed by NAD+ diphosphatase: 135473867.
- Nicotinate D-ribonucleoside <=> Nicotinate. Nicotinate D-ribonucleoside + Orthophosphate <=> Nicotinate + alpha-D-Ribose 1-phosphate + H+ (R02295, EC 2.4.2.1). Catalysed by purine-nucleoside phosphorylase: 135474683.
- Nicotinate D-ribonucleotide <=> Nicotinate D-ribonucleoside. Nicotinate D-ribonucleotide + ADP <=> Nicotinate D-ribonucleoside + ATP (R03347, EC 2.7.1.173). Catalysed by nicotinamide/nicotinate riboside kinase: 135472388.
- NAD+ <=> Nicotinamide. NAD+ + H2O <=> Nicotinamide + ADP-ribose (R00102, EC 3.2.2.6). Catalysed by ADP-ribosyl cyclase 2: 135479597; NAD(+) hydrolase SARM1: 135471491.
- NAD+ <=> Nicotinamide. NAD+ + Histone N6-acetyl-L-lysine + H2O <=> Nicotinamide + Histone-L-lysine + O-Acetyl-ADP-ribose + H+ (R10633, EC 2.3.1.286). Catalysed by NAD-dependent protein deacetylase sirtuin 1: 135476097; NAD-dependent protein deacetylase sirtuin 2: 135466642; NAD-dependent protein deacetylase sirtuin 3: 135467825; NAD-dependent protein deacetylase/lipoamidase sirtuin 4: 135476626; NAD-dependent protein deacetylase sirtuin 5: 135480296; NAD-dependent protein deacetylase sirtuin 7: 135470110.
- NAD+ <=> Nicotinamide. NAD+ + Protein N6-acetyl-L-lysine + H2O <=> Nicotinamide + Protein lysine + O-Acetyl-ADP-ribose + H+ (R10634, EC 2.3.1.286). Catalysed by NAD-dependent protein deacetylase sirtuin 1: 135476097; NAD-dependent protein deacetylase sirtuin 2: 135466642; NAD-dependent protein deacetylase sirtuin 3: 135467825; NAD-dependent protein deacetylase/lipoamidase sirtuin 4: 135476626; NAD-dependent protein deacetylase sirtuin 5: 135480296; NAD-dependent protein deacetylase sirtuin 7: 135470110.
- NAD+ <=> NADP+. NADPH + NAD+ + H+ <=> NADP+ + NADH + H+ (R13176, EC 7.1.1.1). Catalysed by proton-translocating NAD(P)+ transhydrogenase: 135463534.
- dGDP <=> dGTP. dGTP + Pyruvate <=> dGDP + Phosphoenolpyruvate (R01858, EC 2.7.1.40). Catalysed by pyruvate kinase: 135463210; pyruvate kinase isozymes R/L: 135462633.
- dGDP <=> dGMP. ATP + dGMP <=> ADP + dGDP (R02090, EC 2.7.4.8). Catalysed by guanylate kinase: 135464694.
- dCDP <=> dCMP. ATP + dCMP <=> ADP + dCDP (R01665, EC 2.7.4.14). Catalysed by UMP-CMP kinase: 135481238.
- Links Enzyme N6-(lipoyl)lysine + 4-Methyl-2-oxopentanoate and [Dihydrolipoyllysine-residue (2-methylpropanoyl)transferase] S-(3-methylbutanoyl)dihydrolipoyllysine. 4-Methyl-2-oxopentanoate + Enzyme N6-(lipoyl)lysine <=> [Dihydrolipoyllysine-residue (2-methylpropanoyl)transferase] S-(3-methylbutanoyl)dihydrolipoyllysine + CO2 (R01702, EC 1.2.4.4). Catalysed by 2-oxoisovalerate dehydrogenase E1 component subunit alpha: 135469395; 2-oxoisovalerate dehydrogenase E1 component subunit beta: 135468496.
- 5alpha-Campestan-3-one <=> Campest-4-en-3-one. Campest-4-en-3-one + NADPH + H+ <=> 5alpha-Campestan-3-one + NADP+ (R07429, EC 1.3.1.22). Catalysed by steroid 5-alpha-reductase: 135481264.
- 4-Guanidinobutanamide <=> 4-Guanidinobutanoate. 4-Guanidinobutanamide + H2O <=> 4-Guanidinobutanoate + Ammonia (R03180, EC 3.5.1.4). Catalysed by amidase: 135462133, 135481965.
- 4-Aminobutanoate <=> Homocarnosine. Homocarnosine + H2O <=> 4-Aminobutanoate + L-Histidine (R01992, EC 3.4.13.18). Catalysed by cytosolic nonspecific dipeptidase: 135467801.
- 4-Guanidinobutanoate <=> 4-Aminobutanoate. 4-Guanidinobutanoate + H2O <=> 4-Aminobutanoate + Urea (R01990, EC 3.5.3.7). Catalysed by taurocyamine/4-guanidinobutanoate/3-guanidinopropanoate hydrolase: 135479487.
- L-Arginine <=> Octopine. Octopine + NAD+ + H2O <=> L-Arginine + Pyruvate + NADH + H+ (R00562, EC 1.5.1.11). Catalysed by D-octopine dehydrogenase: 135470748.
- D-Arginine <=> 5-Guanidino-2-oxopentanoate. D-Arginine + H2O + Oxygen <=> 5-Guanidino-2-oxopentanoate + Ammonia + Hydrogen peroxide (R02923, EC 1.4.3.3). Catalysed by D-amino-acid oxidase: 135469939.
- Pyridoxal phosphate <=> Pyridoxamine phosphate. Pyridoxamine phosphate + H2O + Oxygen <=> Pyridoxal phosphate + Ammonia + Hydrogen peroxide (R00277, EC 1.4.3.5). Catalysed by pyridoxamine 5'-phosphate oxidase: 135477568.
- Pyridoxamine phosphate <=> Pyridoxamine. Pyridoxamine + Orthophosphate <=> Pyridoxamine phosphate + H2O (R02494, EC 3.1.3.74). Catalysed by pyridoxal phosphate phosphatase PHOSPHO2: 135478030.
- D-Gluconic acid <=> D-Glucono-1,5-lactone. D-Glucono-1,5-lactone + H2O <=> D-Gluconic acid (R01519, EC 3.1.1.17). Catalysed by gluconolactonase: 135465816, 135465821, 135466021, 135469722, 135469846, 135471605.
- D-Gluconic acid <=> 6-Phospho-D-gluconate. ATP + D-Gluconic acid <=> ADP + 6-Phospho-D-gluconate (R01737, EC 2.7.1.12). Catalysed by gluconokinase: 135473856.
- O-Phospho-L-serine <=> L-Cysteine. O-Phospho-L-serine + Hydrogen sulfide <=> L-Cysteine + Orthophosphate (R07274, EC 2.5.1.47). Catalysed by cysteine synthase: 135468521.
- Tryptamine <=> Indole-3-acetaldehyde. Tryptamine + H2O + Oxygen <=> Indole-3-acetaldehyde + Ammonia + Hydrogen peroxide (R02173, EC 1.4.3.22). Catalysed by diamine oxidase: 135473378, 135473671.
- 11beta-Hydroxyandrost-4-ene-3,17-dione <=> Adrenosterone. 11beta-Hydroxyandrost-4-ene-3,17-dione + NADP+ <=> Adrenosterone + NADPH + H+ (R04758, EC 1.1.1.146). Catalysed by corticosteroid 11-beta-dehydrogenase isozyme 1: 135462772.
- Androstenedione <=> 5alpha-Androstane-3,17-dione. 5alpha-Androstane-3,17-dione + NADP+ <=> Androstenedione + NADPH + H+ (R10242, EC 1.3.1.22). Catalysed by 3-oxo-5-alpha-steroid 4-dehydrogenase 1: 135468709.
- Androsterone <=> Androsterone glucuronide. Androsterone + UDP-glucuronate <=> Androsterone glucuronide + UDP (R02478, EC 2.4.1.17). Catalysed by glucuronosyltransferase: 135463298, 135470568, 135473139, 135473962, 135475312.
- Estrone <=> Estradiol-17beta. Estradiol-17beta + NAD+ <=> Estrone + NADH + H+ (R02352, EC 1.1.1.62). Catalysed by 17beta-estradiol 17-dehydrogenase / very-long-chain 3-oxoacyl-CoA reductase: 135468395; 17beta-estradiol 17-dehydrogenase / 3alpha(17beta)-hydroxysteroid dehydrogenase (NAD+): 135475279; 17beta-estradiol 17-dehydrogenase / 3alpha(17beta)-hydroxysteroid dehydrogenase (NAD+) / 3-oxoacyl-[acyl-carrier protein] reductase alpha subunit: 135480487; 17beta-estradiol 17-dehydrogenase / 3beta-hydroxysteroid 3-dehydrogenase: 135477742.
- Estriol <=> 16alpha-Hydroxyestrone. Estriol + NAD+ <=> 16alpha-Hydroxyestrone + NADH + H+ (R04681, EC 1.1.1.62). Catalysed by 17beta-estradiol 17-dehydrogenase / very-long-chain 3-oxoacyl-CoA reductase: 135468395; 17beta-estradiol 17-dehydrogenase / 3alpha(17beta)-hydroxysteroid dehydrogenase (NAD+): 135475279; 17beta-estradiol 17-dehydrogenase / 3alpha(17beta)-hydroxysteroid dehydrogenase (NAD+) / 3-oxoacyl-[acyl-carrier protein] reductase alpha subunit: 135480487; 17beta-estradiol 17-dehydrogenase / 3beta-hydroxysteroid 3-dehydrogenase: 135477742.
- Estriol <=> 16alpha-Hydroxyestrone. Estriol + NADP+ <=> 16alpha-Hydroxyestrone + NADPH + H+ (R04682, EC 1.1.1.62). Catalysed by 17beta-estradiol 17-dehydrogenase / very-long-chain 3-oxoacyl-CoA reductase: 135468395; 17beta-estradiol 17-dehydrogenase / 3alpha(17beta)-hydroxysteroid dehydrogenase (NAD+): 135475279; 17beta-estradiol 17-dehydrogenase / 3alpha(17beta)-hydroxysteroid dehydrogenase (NAD+) / 3-oxoacyl-[acyl-carrier protein] reductase alpha subunit: 135480487; 17beta-estradiol 17-dehydrogenase / 3beta-hydroxysteroid 3-dehydrogenase: 135477742.
- Estrone <=> Estradiol-17beta. Estradiol-17beta + NADP+ <=> Estrone + NADPH + H+ (R02353, EC 1.1.1.62). Catalysed by 17beta-estradiol 17-dehydrogenase / very-long-chain 3-oxoacyl-CoA reductase: 135468395; 17beta-estradiol 17-dehydrogenase / 3alpha(17beta)-hydroxysteroid dehydrogenase (NAD+): 135475279; 17beta-estradiol 17-dehydrogenase / 3alpha(17beta)-hydroxysteroid dehydrogenase (NAD+) / 3-oxoacyl-[acyl-carrier protein] reductase alpha subunit: 135480487; 17beta-estradiol 17-dehydrogenase / 3beta-hydroxysteroid 3-dehydrogenase: 135477742.
- Thymine <=> Thymidine. Thymidine + Orthophosphate <=> Thymine + 2-Deoxy-D-ribose 1-phosphate (R01570, EC 2.4.2.4). Catalysed by thymidine phosphorylase: 135468045.
- Thymidine <=> dTMP. ATP + Thymidine <=> ADP + dTMP (R01567, EC 2.7.1.21). Catalysed by thymidine kinase: 135465610, 135465870.
- Thymidine <=> dTMP. dTMP + H2O <=> Thymidine + Orthophosphate (R01569, EC 3.1.3.89). Catalysed by 5'-deoxynucleotidase: 135463883.
- iGb3-Cer + UDP-N-acetyl-D-galactosamine <=> iGb4-Cer. UDP-N-acetyl-D-galactosamine + iGb3-Cer <=> UDP + iGb4-Cer (R11321, EC 2.4.1.79). Catalysed by galactosylgalactosylglucosylceramide beta-D-acetylgalactosaminyltransferase: 135477646.
- Biotin <=> Biotinyl-5'-AMP. ATP + Biotin <=> Diphosphate + Biotinyl-5'-AMP (R01074, EC 6.3.4.10, 6.3.4.11, 6.3.4.15, 6.3.4.9). Catalysed by biotin---protein ligase: 135471718.
- Biotinyl-5'-AMP <=> Holo-[carboxylase]. Biotinyl-5'-AMP + Apo-[carboxylase] <=> AMP + Holo-[carboxylase] (R05145, EC 6.3.4.10, 6.3.4.11, 6.3.4.15, 6.3.4.9). Catalysed by biotin---protein ligase: 135471718.
- Urea <=> HCO3-. Urea + 2 H2O <=> HCO3- + 2 Ammonia (R13420, EC 3.5.1.5). Catalysed by urease: 135465883.
- HCO3- <=> CO2. HCO3- + H+ <=> CO2 + H2O (R10092, EC 4.2.1.1). Catalysed by carbonic anhydrase: 135468695, 135476482; carbonic anhydrase: 135479302; carbonic anhydrase 2: 135477809; carbonic anhydrase 4: 135476898, 135477812.
- Starch <=> alpha-D-Glucose. Starch + H2O <=> D-Glucose + Starch (R01790, EC 3.2.1.3). Catalysed by maltase-glucoamylase: 135471856.
- Starch <=> Dextrin. Starch <=> Dextrin + Maltose (R02112, EC 3.2.1.1). Catalysed by alpha-amylase: 135479591.
- Maltodextrin <=> Maltose. Maltodextrin + H2O <=> Maltose (R11262, EC 3.2.1.1). Catalysed by alpha-amylase: 135479591.
- Maltose <=> D-Glucose. Maltose + H2O <=> 2 D-Glucose (R00028, EC 3.2.1.20). Catalysed by alpha-glucosidase: 135472760; maltase-glucoamylase: 135471856; lysosomal alpha-glucosidase: 135466447, 135467800, 135479669.
- S-Adenosyl-L-homocysteine <=> S-Adenosyl-L-methionine. S-Adenosyl-L-methionine + Glycine <=> S-Adenosyl-L-homocysteine + Sarcosine (R00367, EC 2.1.1.20). Catalysed by glycine N-methyltransferase: 135475347.
- 6-Lactoyl-5,6,7,8-tetrahydropterin <=> Tetrahydrobiopterin. Tetrahydrobiopterin + NADP+ <=> 6-Lactoyl-5,6,7,8-tetrahydropterin + NADPH + H+ (R01813, EC 1.1.1.153). Catalysed by sepiapterin reductase: 135465689, 135478268.
- Tetrahydrobiopterin <=> Dihydrobiopterin. Dihydrobiopterin + NADH + H+ <=> Tetrahydrobiopterin + NAD+ (R01793, EC 1.5.1.34). Catalysed by dihydropteridine reductase: 135468673.
- 7,8-Dihydrobiopterin <=> Sepiapterin. 7,8-Dihydrobiopterin + NADP+ <=> Sepiapterin + NADPH + H+ (R02975, EC 1.1.1.153). Catalysed by sepiapterin reductase: 135465689, 135478268.
- Tetrahydrobiopterin <=> Dihydrobiopterin. Dihydrobiopterin + NADPH + H+ <=> Tetrahydrobiopterin + NADP+ (R01794, EC 1.5.1.34). Catalysed by dihydropteridine reductase: 135468673.
- Tetrahydrobiopterin <=> 4a-Hydroxytetrahydrobiopterin. L-Phenylalanine + Tetrahydrobiopterin + Oxygen <=> L-Tyrosine + 4a-Hydroxytetrahydrobiopterin (R07211, EC 1.14.16.1). Catalysed by phenylalanine-4-hydroxylase: 135469996.
- 4a-Hydroxytetrahydrobiopterin <=> Dihydrobiopterin. 4a-Hydroxytetrahydrobiopterin <=> Dihydrobiopterin + H2O (R04734, EC 4.2.1.96). Catalysed by 4a-hydroxytetrahydrobiopterin dehydratase: 135481787.
- Tetrahydrobiopterin <=> 4a-Hydroxytetrahydrobiopterin. L-Tyrosine + Tetrahydrobiopterin + Oxygen <=> 3,4-Dihydroxy-L-phenylalanine + 4a-Hydroxytetrahydrobiopterin (R07212, EC 1.14.16.2). Catalysed by tyrosine 3-monooxygenase: 135472786.
- Tetrahydrobiopterin <=> 4a-Hydroxytetrahydrobiopterin. L-Tryptophan + Tetrahydrobiopterin + Oxygen <=> 5-Hydroxy-L-tryptophan + 4a-Hydroxytetrahydrobiopterin (R07213, EC 1.14.16.4). Catalysed by tryptophan 5-monooxygenase: 135462892.
- 6-(1'-Hydroxy-2'-oxopropyl)-tetrahydropterin <=> 6-Pyruvoyltetrahydropterin. 6-(1'-Hydroxy-2'-oxopropyl)-tetrahydropterin + NADP+ <=> 6-Pyruvoyltetrahydropterin + NADPH + H+ (R11763, EC 1.1.1.153). Catalysed by sepiapterin reductase: 135465689, 135478268.
- Naringenin <=> Naringenin 7-O-beta-D-glucoside. Naringenin 7-O-beta-D-glucoside + H2O <=> Naringenin + beta-D-Glucose (R13081, EC 3.2.1.21). Catalysed by beta-glucosidase: 135462856, 135463109, 135463130, 135482386.
- N-Acetylneuraminate <=> N-Acetyl-D-mannosamine. N-Acetylneuraminate <=> N-Acetyl-D-mannosamine + Pyruvate (R01811, EC 4.1.3.3). Catalysed by N-acetylneuraminate lyase: 135461665.
- Very-long-chain acyl-CoA <=> Very-long-chain trans-2,3-dehydroacyl-CoA. Very-long-chain acyl-CoA + NADP+ <=> Very-long-chain trans-2,3-dehydroacyl-CoA + NADPH + H+ (R10828, EC 1.3.1.93). Catalysed by very-long-chain enoyl-CoA reductase: 135470570.
- (S)-4-Hydroxymandelonitrile <=> Dhurrin. Dhurrin + H2O <=> (S)-4-Hydroxymandelonitrile + beta-D-Glucose (R10035, EC 3.2.1.21). Catalysed by beta-glucosidase: 135462856, 135463109, 135463130, 135482386.
- Sphinganine <=> Sphinganine 1-phosphate. ATP + Sphinganine <=> ADP + Sphinganine 1-phosphate (R02976, EC 2.7.1.91). Catalysed by sphingosine kinase: 135468329.
- Sphinganine 1-phosphate <=> Ethanolamine phosphate. Sphinganine 1-phosphate <=> Ethanolamine phosphate + Hexadecanal (R02464, EC 4.1.2.27). Catalysed by sphinganine-1-phosphate aldolase: 135464085.
- Ethanolamine phosphate <=> Acetaldehyde. Ethanolamine phosphate + H2O <=> Acetaldehyde + Ammonia + Orthophosphate (R00748, EC 4.2.3.2). Catalysed by ethanolamine-phosphate phospho-lyase: 135466347.
- Sphinganine <=> Dihydroceramide. Dihydroceramide + H2O <=> Fatty acid + Sphinganine (R06518, EC 3.5.1.23). Catalysed by dihydroceramidase: 135479634; acid ceramidase: 135472200; neutral ceramidase: 135479730.
- Sphinganine <=> Sphinganine 1-phosphate. Sphinganine 1-phosphate + H2O <=> Sphinganine + Orthophosphate (R06520, EC 3.1.3.4). Catalysed by phospholipid phosphatase: 135470065.
- Phytosphingosine <=> Phytoceramide. Phytoceramide + H2O <=> Fatty acid + Phytosphingosine (R06528, EC 3.5.1.23). Catalysed by acid ceramidase: 135472200; neutral ceramidase: 135479730.
- N-Acylsphingosine <=> Ceramide 1-phosphate. ATP + N-Acylsphingosine <=> ADP + Ceramide 1-phosphate (R01495, EC 2.7.1.138). Catalysed by ceramide kinase: 135470512.
- N-Acylsphingosine <=> Sphingosine. Acyl-CoA + Sphingosine <=> CoA + N-Acylsphingosine (R01496, EC 2.3.1.291). Catalysed by sphingoid base N-palmitoyltransferase: 135478118.
- Sphingosine <=> Sphingosine 1-phosphate. Sphingosine 1-phosphate + H2O <=> Sphingosine + Orthophosphate (R06521, EC 3.1.3.4). Catalysed by phospholipid phosphatase: 135470065.
- N-Acylsphingosine <=> Glucosylceramide. Glucosylceramide + H2O <=> D-Glucose + N-Acylsphingosine (R01498, EC 3.2.1.45). Catalysed by glucosylceramidase: 135472766; non-lysosomal glucosylceramidase: 135472367.
- N-Acylsphingosine <=> Sphingomyelin. Sphingomyelin + H2O <=> N-Acylsphingosine + Choline phosphate (R02541, EC 3.1.4.12). Catalysed by sphingomyelin phosphodiesterase 2: 135469040; sphingomyelin phosphodiesterase 3: 135475204; sphingomyelin phosphodiesterase 4: 135476511.
- N-Acylsphingosine <=> Ceramide 1-phosphate. Ceramide 1-phosphate + H2O <=> N-Acylsphingosine + Orthophosphate (R06522, EC 3.1.3.4). Catalysed by phospholipid phosphatase: 135470065.
- S-(Hydroxymethyl)glutathione <=> S-Formylglutathione. S-(Hydroxymethyl)glutathione + NAD+ <=> S-Formylglutathione + NADH + H+ (R06983, EC 1.1.1.284). Catalysed by S-(hydroxymethyl)glutathione dehydrogenase / alcohol dehydrogenase: 135462090.
- S-Formylglutathione <=> Formate. S-Formylglutathione + H2O <=> Formate + Glutathione (R00527, EC 3.1.2.12). Catalysed by S-formylglutathione hydrolase: 135479617.
- (GlcNAc)2 (Man)5 (Asn)1 <=> (GlcNAc)3 (Man)5 (Asn)1. UDP-N-acetyl-D-glucosamine + G00012 <=> UDP + G00013 (R05983, EC 2.4.1.101). Catalysed by alpha-1,3-mannosyl-glycoprotein beta-1,2-N-acetylglucosaminyltransferase: 135462662.
- Molybdoenzyme molybdenum cofactor <=> Thio-molybdenum cofactor. Molybdoenzyme molybdenum cofactor + L-Cysteine + Reduced acceptor + H+ <=> Thio-molybdenum cofactor + L-Alanine + H2O + Acceptor (R11583, EC 2.8.1.9). Catalysed by molybdenum cofactor sulfurtransferase: 135461434.
- 5-Oxoproline <=> L-Glutamate. ATP + 5-Oxoproline + 2 H2O <=> ADP + Orthophosphate + L-Glutamate (R00251, EC 3.5.2.9). Catalysed by 5-oxoprolinase (ATP-hydrolysing): 135465682.
- Propanoate <=> Propanoyl-CoA. ATP + Propanoate + CoA <=> AMP + Diphosphate + Propanoyl-CoA (R00925, EC 6.2.1.1, 6.2.1.17). Catalysed by acetyl-CoA synthetase: 135481333; propionyl-CoA synthetase: 135468114.
- D-Tagatose 6-phosphate <=> D-Tagatose 1,6-bisphosphate. D-Tagatose 6-phosphate + ATP <=> D-Tagatose 1,6-bisphosphate + ADP (R03236, EC 2.7.1.11). Catalysed by 6-phosphofructokinase 1: 135463598.
- D-Tagatose 6-phosphate <=> D-Tagatose 1,6-bisphosphate. CTP + D-Tagatose 6-phosphate <=> CDP + D-Tagatose 1,6-bisphosphate (R03237, EC 2.7.1.11). Catalysed by 6-phosphofructokinase 1: 135463598.
- D-Tagatose 6-phosphate <=> D-Tagatose 1,6-bisphosphate. UTP + D-Tagatose 6-phosphate <=> UDP + D-Tagatose 1,6-bisphosphate (R03238, EC 2.7.1.11). Catalysed by 6-phosphofructokinase 1: 135463598.
- D-Tagatose 6-phosphate <=> D-Tagatose 1,6-bisphosphate. ITP + D-Tagatose 6-phosphate <=> IDP + D-Tagatose 1,6-bisphosphate (R03239, EC 2.7.1.11). Catalysed by 6-phosphofructokinase 1: 135463598.
- D-myo-Inositol 1,4,5-trisphosphate <=> 1D-myo-Inositol 1,4-bisphosphate. D-myo-Inositol 1,4,5-trisphosphate + H2O <=> 1D-myo-Inositol 1,4-bisphosphate + Orthophosphate (R03394, EC 3.1.3.56). Catalysed by inositol polyphosphate 5-phosphatase INPP5A: 135466583; inositol polyphosphate 5-phosphatase INPP5J/K: 135476284.
- 1D-myo-Inositol 1,4-bisphosphate <=> myo-Inositol 4-phosphate. 1D-myo-Inositol 1,4-bisphosphate + H2O <=> myo-Inositol 4-phosphate + Orthophosphate (R03393, EC 3.1.3.57). Catalysed by inositol polyphosphate 1-phosphatase: 135478296.
- myo-Inositol 4-phosphate <=> myo-Inositol. myo-Inositol 4-phosphate + H2O <=> myo-Inositol + Orthophosphate (R01186, EC 3.1.3.25). Catalysed by myo-inositol-1(or 4)-monophosphatase: 135479273.
- D-myo-Inositol 1,4,5-trisphosphate <=> 1D-myo-Inositol 1,3,4,5-tetrakisphosphate. 1D-myo-Inositol 1,3,4,5-tetrakisphosphate + H2O <=> D-myo-Inositol 1,4,5-trisphosphate + Orthophosphate (R03434, EC 3.1.3.62). Catalysed by multiple inositol-polyphosphate phosphatase / 2,3-bisphosphoglycerate 3-phosphatase: 135473189.
